# Cardiolipin Biosynthesis CL(i-13:0/i-16:0/a-17:0/i-22:0)[rac] (SMP0516187)

Organism: Mus musculus
Category: Metabolite Pathway / Metabolic

## Description
Cardiolipin (CL) is an important component of the inner mitochondrial membrane where it constitutes about 20% of the total lipid composition. It is essential for the optimal function of numerous enzymes that are involved in mitochondrial energy metabolism (Wikipedia). Cardiolipin biosynthesis occurs mainly in the mitochondria, but there also exists an alternative synthesis route for CDP-diacylglycerol that takes place in the endoplasmic reticulum. This second route may supplement this pathway. All membrane-localized enzymes are coloured dark green in the image. First, dihydroxyacetone phosphate (or glycerone phosphate) from glycolysis is used by the cytosolic enzyme glycerol-3-phosphate dehydrogenase [NAD(+)] to synthesize sn-glycerol 3-phosphate. Second, the mitochondrial outer membrane enzyme glycerol-3-phosphate acyltransferase esterifies an acyl-group to the sn-1 position of sn-glycerol 3-phosphate to form 1-acyl-sn-glycerol 3-phosphate (lysophosphatidic acid or LPA). Third, the enzyme 1-acyl-sn-glycerol-3-phosphate acyltransferase converts LPA into phosphatidic acid (PA or 1,2-diacyl-sn-glycerol 3-phosphate) by esterifying an acyl-group to the sn-2 position of the glycerol backbone. PA is then transferred to the inner mitochondrial membrane to continue cardiolipin synthesis. Fourth, magnesium-dependent phosphatidate cytidylyltransferase catalyzes the conversion of PA into CDP-diacylglycerol. Fifth, CDP-diacylglycerol--glycerol-3-phosphate 3-phosphatidyltransferase synthesizes phosphatidylglycerophosphate (PGP). Sixth, phosphatidylglycerophosphatase and protein-tyrosine phosphatase dephosphorylates PGP to form phosphatidylglycerol (PG). Last, cardiolipin synthase catalyzes the synthesis of cardiolipin by transferring a phosphatidyl group from a second CDP-diacylglycerol to PG. It requires a divalent metal cation cofactor.

## Proteins
Glycerol-3-phosphate dehydrogenase [NAD(+)], cytoplasmic (Gpd1, P13707); Glycerol-3-phosphate dehydrogenase [NAD(+)], cytoplasmic (Gpd1, Q5DTS5); 1-Acyl-sn-glycerol-3-phosphate acyltransferase epsilon (Agpat5, Q9D1E8); 1-acyl-sn-glycerol-3-phosphate acyltransferase epsilon (Agpat5, Q8CGN6); Phosphatidate cytidylyltransferase 2 (Cds2, Q99L43); Phosphatidate cytidylyltransferase 2 (Cds2, Q6NSU1); CDP-diacylglycerol--glycerol-3-phosphate 3-phosphatidyltransferase, mitochondrial (Pgs1, Q8BHF7); CDP-diacylglycerol--glycerol-3-phosphate 3-phosphatidyltransferase, mitochondrial (Pgs1, Q8R4R7); Phosphatidylglycerophosphatase and protein-tyrosine phosphatase 1 (Ptpmt1, Q66GT5); Phosphatidylglycerophosphatase and protein-tyrosine phosphatase 1 (Ptpmt1, Q9D622); Glycerol-3-phosphate acyltransferase; Cardiolipin synthase

## Genes in the diagram
Gpam, Crls1

## Metabolites
CDP-DG(a-17:0/i-22:0); CDP-DG(i-13:0/i-16:0); Coenzyme A; Cytidine monophosphate; Cytidine triphosphate; Dihydroxyacetone phosphate; Glycerol 3-phosphate; Hydrogen Ion; Isohexadecanoyl-CoA; Isotridecanoyl-CoA; LysoPA(i-13:0/0:0); NAD; NADH; PA(i-13:0/i-16:0); PG(16:0/16:0); PGP(i-13:0/i-16:0); Phosphate; Pyrophosphate; Water

## Reactions among these elements
1. Dihydroxyacetone phosphate + NADH => Glycerol 3-phosphate + NAD; catalysed by Glycerol-3-phosphate dehydrogenase [NAD(+)], cytoplasmic (Gpd1)
2. Isotridecanoyl-CoA + Glycerol 3-phosphate => Coenzyme A + LysoPA(i-13:0/0:0); catalysed by Glycerol-3-phosphate acyltransferase
3. LysoPA(i-13:0/0:0) + Isohexadecanoyl-CoA => PA(i-13:0/i-16:0) + Coenzyme A; catalysed by 1-Acyl-sn-glycerol-3-phosphate acyltransferase epsilon
4. Cytidine triphosphate + PA(i-13:0/i-16:0) => Pyrophosphate + CDP-DG(i-13:0/i-16:0); catalysed by Phosphatidate cytidylyltransferase 2
5. CDP-DG(i-13:0/i-16:0) + Glycerol 3-phosphate => PGP(i-13:0/i-16:0) + Cytidine monophosphate; catalysed by CDP-diacylglycerol--glycerol-3-phosphate 3-phosphatidyltransferase, mitochondrial

## References
PMID 3027100, PMID 3755721, PMID 3015943, PMID 1721057, PMID 16682971, PMID 16141072